# Biosynthesis of cofactors - Synechococcus sp. KORDI-52 (part 1 of 2)
KEGG pathway synd01240
Organism: Synechococcus sp. KORDI-52 (Prokaryotes > Bacteria > Cyanobacteriota > Synechococcus)
The steps and any description are KEGG's general ones. This genome's genes are matched to them by orthology.
Class: Pathway map

Heme biosynthesis, plants and bacteria, glutamate => heme (module M00121, complete in this genome):
(1) L-Glutamate => L-Glutamyl-tRNA(Glu). tRNA(Glu) + L-Glutamate + ATP <=> L-Glutamyl-tRNA(Glu) + Diphosphate + AMP (R05578, EC 6.1.1.17). Catalysed by glutamyl-tRNA synthetase: KR52_05620, KR52_13775.
(2) L-Glutamyl-tRNA(Glu) => (S)-4-Amino-5-oxopentanoate. L-Glutamyl-tRNA(Glu) + NADPH + H+ <=> (S)-4-Amino-5-oxopentanoate + tRNA(Glu) + NADP+ (R04109, EC 1.2.1.70). Catalysed by glutamyl-tRNA reductase: KR52_10415.
(3) (S)-4-Amino-5-oxopentanoate => 5-Aminolevulinate. 5-Aminolevulinate <=> (S)-4-Amino-5-oxopentanoate (R02272, EC 5.4.3.8). Catalysed by glutamate-1-semialdehyde 2,1-aminomutase: KR52_13680.
(4) 5-Aminolevulinate => Porphobilinogen. 2 5-Aminolevulinate <=> Porphobilinogen + 2 H2O (R00036, EC 4.2.1.24). Catalysed by porphobilinogen synthase: KR52_14380.
(5) Porphobilinogen => Hydroxymethylbilane. 4 Porphobilinogen + H2O <=> Hydroxymethylbilane + 4 Ammonia (R00084, EC 2.5.1.61). Catalysed by hydroxymethylbilane synthase: KR52_13555.
(6) Hydroxymethylbilane => Uroporphyrinogen III. Hydroxymethylbilane <=> Uroporphyrinogen III + H2O (R03165, EC 4.2.1.75). Catalysed by uroporphyrinogen-III synthase: KR52_04345.
(7) Uroporphyrinogen III => Coproporphyrinogen III. Uroporphyrinogen III <=> Coproporphyrinogen III + 4 CO2 (R03197, EC 4.1.1.37). Catalysed by uroporphyrinogen decarboxylase: KR52_11955.
(8) Coproporphyrinogen III => Protoporphyrinogen IX. Coproporphyrinogen III + Oxygen <=> Protoporphyrinogen IX + 2 CO2 + 2 H2O (R03220, EC 1.3.3.3). Catalysed by coproporphyrinogen III oxidase: KR52_00410.
(9) Protoporphyrinogen IX => Protoporphyrin. Protoporphyrinogen IX + 3 Acceptor <=> Protoporphyrin + 3 Reduced acceptor (R12605, EC 1.3.99.-). Catalysed by protoporphyrinogen IX oxidase: KR52_09690.
(10) Protoporphyrin => Heme. Protoporphyrin + Fe2+ <=> Heme + 2 H+ (R00310, EC 4.98.1.1). Catalysed by protoporphyrin/coproporphyrin ferrochelatase: KR52_13350.

Pimeloyl-ACP biosynthesis, BioC-BioH pathway, malonyl-ACP => pimeloyl-ACP (module M00572, complete in this genome):
(1) Malonyl-[acyl-carrier protein] => Malonyl-[acp] methyl ester. S-Adenosyl-L-methionine + Malonyl-[acyl-carrier protein] <=> S-Adenosyl-L-homocysteine + Malonyl-[acp] methyl ester (R09543, EC 2.1.1.197). Catalysed by malonyl-CoA O-methyltransferase: KR52_05995.
(2) Malonyl-[acp] methyl ester => 3-Ketoglutaryl-[acp] methyl ester. Malonyl-[acp] methyl ester + Malonyl-[acyl-carrier protein] <=> 3-Ketoglutaryl-[acp] methyl ester + CO2 + Acyl-carrier protein (R10115, EC 2.3.1.179). Catalysed by 3-oxoacyl-[acyl-carrier-protein] synthase II: KR52_01825, KR52_05015.
(3) 3-Ketoglutaryl-[acp] methyl ester => 3-Hydroxyglutaryl-[acp] methyl ester. 3-Ketoglutaryl-[acp] methyl ester + NADPH + H+ <=> 3-Hydroxyglutaryl-[acp] methyl ester + NADP+ (R10116, EC 1.1.1.100). Catalysed by 3-oxoacyl-[acyl-carrier protein] reductase: KR52_13910.
(4) 3-Hydroxyglutaryl-[acp] methyl ester => Enoylglutaryl-[acp] methyl ester. 3-Hydroxyglutaryl-[acp] methyl ester <=> Enoylglutaryl-[acp] methyl ester + H2O (R10117, EC 4.2.1.59). Catalysed by 3-hydroxyacyl-[acyl-carrier-protein] dehydratase: KR52_05495.
(5) Enoylglutaryl-[acp] methyl ester => Glutaryl-[acp] methyl ester. Enoylglutaryl-[acp] methyl ester + NADPH + H+ <=> Glutaryl-[acp] methyl ester + NADP+ (R10118, EC 1.3.1.10). Catalysed by enoyl-[acyl-carrier protein] reductase I: KR52_01375.
(6) Glutaryl-[acp] methyl ester => 3-Ketopimeloyl-[acp] methyl ester. Glutaryl-[acp] methyl ester + Malonyl-[acyl-carrier protein] <=> 3-Ketopimeloyl-[acp] methyl ester + CO2 + Acyl-carrier protein (R10119, EC 2.3.1.179). Catalysed by 3-oxoacyl-[acyl-carrier-protein] synthase II: KR52_01825, KR52_05015.
(7) 3-Ketopimeloyl-[acp] methyl ester => 3-Hydroxypimeloyl-[acp] methyl ester. 3-Ketopimeloyl-[acp] methyl ester + NADPH + H+ <=> 3-Hydroxypimeloyl-[acp] methyl ester + NADP+ (R10120, EC 1.1.1.100). Catalysed by 3-oxoacyl-[acyl-carrier protein] reductase: KR52_13910.
(8) 3-Hydroxypimeloyl-[acp] methyl ester => Enoylpimeloyl-[acp] methyl ester. 3-Hydroxypimeloyl-[acp] methyl ester <=> Enoylpimeloyl-[acp] methyl ester + H2O (R10121, EC 4.2.1.59). Catalysed by 3-hydroxyacyl-[acyl-carrier-protein] dehydratase: KR52_05495.
(9) Enoylpimeloyl-[acp] methyl ester => Pimeloyl-[acyl-carrier protein] methyl ester. Enoylpimeloyl-[acp] methyl ester + NADPH + H+ <=> Pimeloyl-[acyl-carrier protein] methyl ester + NADP+ (R10122, EC 1.3.1.10). Catalysed by enoyl-[acyl-carrier protein] reductase I: KR52_01375.
(10) Pimeloyl-[acyl-carrier protein] methyl ester => Pimeloyl-[acyl-carrier protein]. Pimeloyl-[acyl-carrier protein] methyl ester + H2O <=> Pimeloyl-[acyl-carrier protein] + Methanol (R09725, EC 3.1.1.85). Catalysed by pimeloyl-[acyl-carrier protein] methyl ester esterase: KR52_06000.

Pyrimidine ribonucleotide biosynthesis, UMP => UDP/UTP,CDP/CTP (module M00052, complete in this genome):
(1) UMP <=> UDP. ATP + UMP <=> ADP + UDP (R00158, EC 2.7.4.22). Catalysed by uridylate kinase: pyrH (KR52_13375).
(2) UDP <=> UTP. ATP + UDP <=> ADP + UTP (R00156, EC 2.7.4.6). Catalysed by nucleoside-diphosphate kinase: KR52_03360.
(3) UTP => CTP. ATP + UTP + Ammonia <=> ADP + Orthophosphate + CTP (R00571, EC 6.3.4.2). Catalysed by CTP synthase: pyrG (KR52_02970). Alternatively: ATP + UTP + L-Glutamine + H2O <=> ADP + Orthophosphate + CTP + L-Glutamate (R00573, EC 6.3.4.2). Catalysed by CTP synthase: pyrG.
(4) CTP <=> CDP. ATP + CDP <=> ADP + CTP (R00570, EC 2.7.4.6). Catalysed by nucleoside-diphosphate kinase: KR52_03360.

NAD biosynthesis, aspartate => quinolinate => NAD (module M00115, complete in this genome):
(1) L-Aspartate => Iminoaspartate. L-Aspartate + Oxygen <=> Iminoaspartate + Hydrogen peroxide (R00481, EC 1.4.3.16). Catalysed by L-aspartate oxidase: KR52_04435.
(2) Iminoaspartate => Quinolinate. Quinolinate + 2 H2O + Orthophosphate <=> Iminoaspartate + Glycerone phosphate (R04292, EC 2.5.1.72). Catalysed by quinolinate synthase: KR52_09135.
(3) Quinolinate => Nicotinate D-ribonucleotide. Nicotinate D-ribonucleotide + Diphosphate + CO2 <=> Quinolinate + 5-Phospho-alpha-D-ribose 1-diphosphate (R03348, EC 2.4.2.19). Catalysed by nicotinate-nucleotide pyrophosphorylase (carboxylating): KR52_03715.
(4) Nicotinate D-ribonucleotide => Deamino-NAD+. ATP + Nicotinate D-ribonucleotide <=> Diphosphate + Deamino-NAD+ (R03005, EC 2.7.7.18). Catalysed by nicotinate-nucleotide adenylyltransferase: KR52_05175.
(5) Deamino-NAD+ => NAD+. ATP + Deamino-NAD+ + L-Glutamine + H2O <=> AMP + Diphosphate + NAD+ + L-Glutamate (R00257, EC 6.3.5.1). Catalysed by NAD+ synthase (glutamine-hydrolysing): KR52_05170.

Coenzyme A biosynthesis, pantothenate => CoA (module M00120, complete in this genome):
(1) Pantothenate => D-4'-Phosphopantothenate. ATP + Pantothenate <=> ADP + D-4'-Phosphopantothenate (R03018, EC 2.7.1.33). Catalysed by type III pantothenate kinase: KR52_04645.
(2) D-4'-Phosphopantothenate => (R)-4'-Phosphopantothenoyl-L-cysteine. CTP + D-4'-Phosphopantothenate + L-Cysteine <=> CMP + Diphosphate + (R)-4'-Phosphopantothenoyl-L-cysteine (R04231, EC 6.3.2.5). Catalysed by phosphopantothenoylcysteine decarboxylase / phosphopantothenate---cysteine ligase: KR52_00960.
(3) (R)-4'-Phosphopantothenoyl-L-cysteine => Pantetheine 4'-phosphate. (R)-4'-Phosphopantothenoyl-L-cysteine <=> Pantetheine 4'-phosphate + CO2 (R03269, EC 4.1.1.36). Catalysed by phosphopantothenoylcysteine decarboxylase / phosphopantothenate---cysteine ligase: KR52_00960.
(4) Pantetheine 4'-phosphate => Dephospho-CoA. ATP + Pantetheine 4'-phosphate <=> Diphosphate + Dephospho-CoA (R03035, EC 2.7.7.3). Catalysed by pantetheine-phosphate adenylyltransferase: KR52_09665.
(5) Dephospho-CoA => CoA. ATP + Dephospho-CoA <=> ADP + CoA (R00130, EC 2.7.1.24). Catalysed by dephospho-CoA kinase: KR52_03465.

Biotin biosynthesis, pimeloyl-ACP/CoA => biotin (module M00123, complete in this genome):
(1) Pimeloyl-[acyl-carrier protein] => 8-Amino-7-oxononanoate. Pimeloyl-[acyl-carrier protein] + L-Alanine <=> 8-Amino-7-oxononanoate + Acyl-carrier protein + CO2 (R10124, EC 2.3.1.47). Catalysed by 8-amino-7-oxononanoate synthase: KR52_06005.
(2) New starting compound: Pimeloyl-CoA => 8-Amino-7-oxononanoate. Pimeloyl-CoA + L-Alanine <=> 8-Amino-7-oxononanoate + CoA + CO2 (R03210, EC 2.3.1.47). Catalysed by 8-amino-7-oxononanoate synthase: KR52_06005.
(3) 8-Amino-7-oxononanoate => 7,8-Diaminononanoate. S-Adenosyl-L-methionine + 8-Amino-7-oxononanoate <=> S-Adenosyl-4-methylthio-2-oxobutanoate + 7,8-Diaminononanoate (R03231, EC 2.6.1.62). Catalysed by adenosylmethionine---8-amino-7-oxononanoate aminotransferase: KR52_05975.
(4) 7,8-Diaminononanoate => Dethiobiotin. ATP + 7,8-Diaminononanoate + CO2 <=> ADP + Orthophosphate + Dethiobiotin (R03182, EC 6.3.3.3). Catalysed by dethiobiotin synthetase: KR52_05990.
(5) Dethiobiotin => Biotin. Dethiobiotin + Sulfur donor + 2 S-Adenosyl-L-methionine + 2 e- + 2 H+ <=> Biotin + 2 L-Methionine + 2 5'-Deoxyadenosine (R01078, EC 2.8.1.6). Catalysed by biotin synthase: KR52_08060.

Molybdenum cofactor biosynthesis, GTP => molybdenum cofactor (module M00880, complete in this genome):
(1) GTP => (8S)-3',8-Cyclo-7,8-dihydroguanosine 5'-triphosphate. GTP + S-Adenosyl-L-methionine + Reduced acceptor <=> (8S)-3',8-Cyclo-7,8-dihydroguanosine 5'-triphosphate + 5'-Deoxyadenosine + L-Methionine + Acceptor (R09394, EC 4.1.99.22). Catalysed by GTP 3',8-cyclase: KR52_02765.
(2) (8S)-3',8-Cyclo-7,8-dihydroguanosine 5'-triphosphate => Precursor Z. (8S)-3',8-Cyclo-7,8-dihydroguanosine 5'-triphosphate + H2O <=> Precursor Z + Diphosphate (R11372, EC 4.6.1.17). Catalysed by cyclic pyranopterin monophosphate synthase: moaC (KR52_02730).
(3) Precursor Z => Molybdopterin. Precursor Z + 2 Thiocarboxy-[sulfur-carrier protein] <=> Molybdopterin + 2 Sulfur-carrier protein (R09395, EC 2.8.1.12). Catalysed by molybdopterin synthase catalytic subunit: KR52_02710.
(4) Molybdopterin => Adenylated molybdopterin. ATP + Molybdopterin <=> Diphosphate + Adenylated molybdopterin (R09726, EC 2.7.7.75). Catalysed by molybdopterin adenylyltransferase: KR52_02700.
(5) Adenylated molybdopterin => Molybdoenzyme molybdenum cofactor. Adenylated molybdopterin + Molybdate <=> Molybdoenzyme molybdenum cofactor + AMP + H2O (R09735, EC 2.10.1.1). Catalysed by molybdopterin molybdotransferase: KR52_02725.

Adenine ribonucleotide biosynthesis, IMP => ADP,ATP (module M00049, complete in this genome):
(1) IMP => N6-(1,2-Dicarboxyethyl)-AMP. GTP + IMP + L-Aspartate <=> GDP + Orthophosphate + N6-(1,2-Dicarboxyethyl)-AMP (R01135, EC 6.3.4.4). Catalysed by adenylosuccinate synthase: KR52_13490.
(2) N6-(1,2-Dicarboxyethyl)-AMP => AMP. N6-(1,2-Dicarboxyethyl)-AMP <=> Fumarate + AMP (R01083, EC 4.3.2.2). Catalysed by adenylosuccinate lyase: KR52_05035.
(3) AMP => ADP. ATP + AMP <=> 2 ADP (R00127, EC 2.7.4.3). Catalysed by adenylate kinase: KR52_00650.
(4) ADP => ATP. ATP + NDP <=> ADP + Nucleoside triphosphate (R00331, EC 2.7.4.6). Catalysed by nucleoside-diphosphate kinase: KR52_03360.

Lipoic acid biosynthesis, plants and bacteria, octanoyl-ACP => dihydrolipoyl-E2/H (module M00881, complete in this genome):
(1) Octanoyl-[acp] => [Lipoyl-carrier protein E2]-N6-octanoyl-L-lysine. Octanoyl-[acp] + Lipoyl-carrier protein E2 <=> [Lipoyl-carrier protein E2]-N6-octanoyl-L-lysine + Acyl-carrier protein (R12427, EC 2.3.1.181). Catalysed by lipoyl(octanoyl) transferase: KR52_06215.
(2) [Lipoyl-carrier protein E2]-N6-octanoyl-L-lysine => Enzyme N6-(dihydrolipoyl)lysine. [Lipoyl-carrier protein E2]-N6-octanoyl-L-lysine + [Fe-S] cluster scaffold protein carrying a [4Fe-4S]2+ cluster + 2 S-Adenosyl-L-methionine + 2 Reduced [2Fe-2S] ferredoxin + 8 H+ <=> Enzyme N6-(dihydrolipoyl)lysine + [Fe-S] cluster scaffold protein + 2 Hydrogen sulfide + 4 Fe2+ + 2 L-Methionine + 2 5'-Deoxyadenosine + 2 Oxidized [2Fe-2S] ferredoxin (R12423, EC 2.8.1.8). Catalysed by lipoyl synthase: KR52_00795, KR52_08030.
(3) From the substrate of step 1: Octanoyl-[acp] => [Glycine cleavage system H]-N6-octanoyl-L-lysine. Octanoyl-[acp] + Glycine cleavage system H <=> [Glycine cleavage system H]-N6-octanoyl-L-lysine + Acyl-carrier protein (R12428, EC 2.3.1.181). Catalysed by lipoyl(octanoyl) transferase: KR52_06215.
(4) [Glycine cleavage system H]-N6-octanoyl-L-lysine => Dihydrolipoylprotein. [Glycine cleavage system H]-N6-octanoyl-L-lysine + [Fe-S] cluster scaffold protein carrying a [4Fe-4S]2+ cluster + 2 S-Adenosyl-L-methionine + 2 Reduced [2Fe-2S] ferredoxin + 8 H+ <=> Dihydrolipoylprotein + [Fe-S] cluster scaffold protein + 2 Hydrogen sulfide + 4 Fe2+ + 2 L-Methionine + 2 5'-Deoxyadenosine + 2 Oxidized [2Fe-2S] ferredoxin (R12424, EC 2.8.1.8). Catalysed by lipoyl synthase: KR52_00795, KR52_08030.

Cobalamin biosynthesis, anaerobic, uroporphyrinogen III => sirohydrochlorin => cobyrinate a,c-diamide (module M00924, partly present):
(1) Uroporphyrinogen III => Precorrin 2. 2 S-Adenosyl-L-methionine + Uroporphyrinogen III <=> 2 S-Adenosyl-L-homocysteine + Precorrin 2 (R03194, EC 2.1.1.107). Catalysed by uroporphyrin-III C-methyltransferase: KR52_02695.
(2) Precorrin 2 => Sirohydrochlorin. Reaction R03947. No gene is listed for this step.
(3) Sirohydrochlorin => Cobalt-sirohydrochlorin. Sirohydrochlorin + Cobalt ion <=> Cobalt-sirohydrochlorin + 2 H+ (R05807, EC 4.99.1.3). Catalysed by sirohydrochlorin cobaltochelatase: KR52_07380.
(4) Cobalt-sirohydrochlorin => Cobalt-factor III. Cobalt-sirohydrochlorin + S-Adenosyl-L-methionine <=> Cobalt-factor III + S-Adenosyl-L-homocysteine (R05808, EC 2.1.1.151). Catalysed by precorrin-2/cobalt-factor-2 C20-methyltransferase: KR52_06165.
(5) Cobalt-factor III => Cobalt-precorrin 4. S-Adenosyl-L-methionine + Cobalt-factor III + Reduced acceptor <=> S-Adenosyl-L-homocysteine + Cobalt-precorrin 4 + Acceptor (R11580, EC 2.1.1.272). Catalysed by cobalt-precorrin 5A hydrolase / cobalt-factor III methyltransferase / precorrin-3B C17-methyltransferase: KR52_00775.
(6) Cobalt-precorrin 4 => Cobalt-precorrin 5A. Cobalt-precorrin 4 + S-Adenosyl-L-methionine <=> Cobalt-precorrin 5A + S-Adenosyl-L-homocysteine (R05810, EC 2.1.1.271). Catalysed by precorrin-4/cobalt-precorrin-4 C11-methyltransferase: KR52_13865.
(7) Cobalt-precorrin 5A => Cobalt-precorrin 5B. Cobalt-precorrin 5A + H2O <=> Cobalt-precorrin 5B + Acetaldehyde (R07772, EC 3.7.1.12). Catalysed by cobalt-precorrin 5A hydrolase / cobalt-factor III methyltransferase / precorrin-3B C17-methyltransferase: KR52_00775.
(8) Cobalt-precorrin 5B => Cobalt-precorrin 6. Cobalt-precorrin 5B + S-Adenosyl-L-methionine <=> Cobalt-precorrin 6 + S-Adenosyl-L-homocysteine (R07773, EC 2.1.1.195). Catalysed by cobalt-precorrin-5B (C1)-methyltransferase: KR52_02245.
(9) Cobalt-precorrin 6 => Cobalt-dihydro-precorrin 6. Cobalt-precorrin 6 + NADH + H+ <=> Cobalt-dihydro-precorrin 6 + NAD+ (R05812, EC 1.3.1.106). Catalysed by precorrin-6A/cobalt-precorrin-6A reductase: KR52_13510.
(10) Cobalt-dihydro-precorrin 6 => Cobalt-precorrin 7. Cobalt-dihydro-precorrin 6 + S-Adenosyl-L-methionine <=> Cobalt-precorrin 7 + S-Adenosyl-L-homocysteine + CO2 (R07774, EC 2.1.1.196). Catalysed by precorrin-6B C5,15-methyltransferase / cobalt-precorrin-6B C5,C15-methyltransferase: KR52_12365.
(11) Cobalt-precorrin 7 => Cobalt-precorrin 8. Cobalt-precorrin 7 + S-Adenosyl-L-methionine <=> Cobalt-precorrin 8 + S-Adenosyl-L-homocysteine (R07775, EC 2.1.1.289). Catalysed by precorrin-6B C5,15-methyltransferase / cobalt-precorrin-6B C5,C15-methyltransferase: KR52_12365.
(12) Cobalt-precorrin 8 <=> Cobyrinate (R05814, EC 5.4.99.60). Catalysed by precorrin-8X/cobalt-precorrin-8 methylmutase: KR52_02110.
(13) Cobyrinate => Cob(II)yrinate a,c diamide. Cobyrinate + 2 L-Glutamine + 2 ATP + 2 H2O <=> Cob(II)yrinate a,c diamide + 2 L-Glutamate + 2 ADP + 2 Orthophosphate (R05815, EC 6.3.5.11). Catalysed by cobyrinic acid a,c-diamide synthase: KR52_06690.

Phylloquinone biosynthesis, chorismate (+ phytyl-PP) => phylloquinol (module M00932, partly present):
(1) Chorismate <=> Isochorismate (R01717, EC 5.4.4.2). Catalysed by menaquinone-specific isochorismate synthase: KR52_03880.
(2) Isochorismate => 2-Succinyl-5-enolpyruvyl-6-hydroxy-3-cyclohexene-1-carboxylate. Isochorismate + 2-Oxoglutarate <=> 2-Succinyl-5-enolpyruvyl-6-hydroxy-3-cyclohexene-1-carboxylate + CO2 (R08165, EC 2.2.1.9). Catalysed by 2-succinyl-5-enolpyruvyl-6-hydroxy-3-cyclohexene-1-carboxylate synthase: KR52_11020.
(3) 2-Succinyl-5-enolpyruvyl-6-hydroxy-3-cyclohexene-1-carboxylate => (1R,6R)-6-Hydroxy-2-succinylcyclohexa-2,4-diene-1-carboxylate. Reaction R08166. No gene is listed for this step.
(4) (1R,6R)-6-Hydroxy-2-succinylcyclohexa-2,4-diene-1-carboxylate => 2-Succinylbenzoate. 2-Succinylbenzoate + H2O <=> (1R,6R)-6-Hydroxy-2-succinylcyclohexa-2,4-diene-1-carboxylate (R04031, EC 4.2.1.113). Catalysed by o-succinylbenzoate synthase: KR52_03890.
(5) 2-Succinylbenzoate => 2-Succinylbenzoyl-CoA. ATP + 2-Succinylbenzoate + CoA <=> AMP + Diphosphate + 2-Succinylbenzoyl-CoA (R04030, EC 6.2.1.26). Catalysed by o-succinylbenzoate---CoA ligase: KR52_03895.
(6) 2-Succinylbenzoyl-CoA => 1,4-Dihydroxy-2-naphthoyl-CoA. 2-Succinylbenzoyl-CoA <=> 1,4-Dihydroxy-2-naphthoyl-CoA + H2O (R07263, EC 4.1.3.36). Catalysed by naphthoate synthase: KR52_11015.
(7) 1,4-Dihydroxy-2-naphthoyl-CoA => 1,4-Dihydroxy-2-naphthoate. 1,4-Dihydroxy-2-naphthoyl-CoA + H2O <=> 1,4-Dihydroxy-2-naphthoate + CoA (R07262, EC 3.1.2.28). Catalysed by 1,4-dihydroxy-2-naphthoyl-CoA hydrolase: KR52_03900.
(8) 1,4-Dihydroxy-2-naphthoate => 2-Carboxy-1,4-naphthoquinone. Reaction R12254. No gene is listed for this step.
(9) 2-Carboxy-1,4-naphthoquinone + Phytyl diphosphate => 2-Phytyl-1,4-naphthoquinone. Phytyl diphosphate + 2-Carboxy-1,4-naphthoquinone <=> 2-Phytyl-1,4-naphthoquinone + Diphosphate + CO2 (R12255, EC 2.5.1.130). Catalysed by 2-carboxy-1,4-naphthoquinone phytyltransferase: KR52_03885.
(10) 2-Phytyl-1,4-naphthoquinone => Demethylphylloquinol. 2-Phytyl-1,4-naphthoquinone + NADPH + H+ <=> Demethylphylloquinol + NADP+ (R11061, EC 1.6.5.12). Catalysed by demethylphylloquinone reductase: KR52_04635.
(11) Demethylphylloquinol => Phylloquinol. Demethylphylloquinol + S-Adenosyl-L-methionine <=> Phylloquinol + S-Adenosyl-L-homocysteine (R04994, EC 2.1.1.329). Catalysed by demethylphylloquinol methyltransferase: KR52_12890.

Cobalamin biosynthesis, aerobic, uroporphyrinogen III => precorrin 2 => cobyrinate a,c-diamide (module M00925, partly present):
(1) Uroporphyrinogen III => Precorrin 2. Reaction R03194 (KR52_02695), as in step 1 of module M00924.
(2) Precorrin 2 => Precorrin 3A. S-Adenosyl-L-methionine + Precorrin 2 <=> S-Adenosyl-L-homocysteine + Precorrin 3A + H+ (R03948, EC 2.1.1.130). Catalysed by precorrin-2/cobalt-factor-2 C20-methyltransferase: KR52_06165.
(3) Precorrin 3A => Precorrin 3B. Reaction R05217. No gene is listed for this step.
(4) Precorrin 3B => Precorrin 4. S-Adenosyl-L-methionine + Precorrin 3B <=> S-Adenosyl-L-homocysteine + Precorrin 4 (R05180, EC 2.1.1.131). Catalysed by cobalt-precorrin 5A hydrolase / cobalt-factor III methyltransferase / precorrin-3B C17-methyltransferase: KR52_00775.
(5) Precorrin 4 => Precorrin 5. S-Adenosyl-L-methionine + Precorrin 4 <=> S-Adenosyl-L-homocysteine + Precorrin 5 (R05181, EC 2.1.1.133). Catalysed by precorrin-4/cobalt-precorrin-4 C11-methyltransferase: KR52_13865.
(6) Precorrin 5 => Precorrin 6X. Reaction R05219. No gene is listed for this step.
(7) Precorrin 6X => Precorrin 6Y. Precorrin 6Y + NADP+ <=> Precorrin 6X + NADPH + H+ (R05150, EC 1.3.1.54). Catalysed by precorrin-6A/cobalt-precorrin-6A reductase: KR52_13510.
(8) Precorrin 6Y => Precorrin 8X. 2 S-Adenosyl-L-methionine + Precorrin 6Y <=> 2 S-Adenosyl-L-homocysteine + Precorrin 8X + CO2 (R05149, EC 2.1.1.132). Catalysed by precorrin-6B C5,15-methyltransferase / cobalt-precorrin-6B C5,C15-methyltransferase: KR52_12365.
(9) Precorrin 8X <=> Hydrogenobyrinate (R05177, EC 5.4.99.61). Catalysed by precorrin-8X/cobalt-precorrin-8 methylmutase: KR52_02110.
(10) Hydrogenobyrinate => Hydrogenobyrinate a,c diamide. Hydrogenobyrinate + 2 L-Glutamine + 2 ATP + 2 H2O <=> Hydrogenobyrinate a,c diamide + 2 Orthophosphate + 2 L-Glutamate + 2 ADP (R05224, EC 6.3.5.9). Catalysed by cobyrinic acid a,c-diamide synthase: KR52_06690.
